One subsystem of eciCHO3595_unblocked (LewisLabUCSD/iCHO3K), a genome-scale metabolic model of an organism or community that the file does not name: 63 reactions and 53 genes.
The model file names no subsystems; reactions are grouped by the subsystem or pathway that their identifiers have in BiGG, VMH, KEGG or MetaCyc, so a group may be only a fragment of its pathway.

1. farnesyltranstransferase (trans,trans,cis-geranylgeranyl diphosphate-generating), EC 2.5.1.-
   isopentenyl diphosphate + farnesyl diphosphate -> diphosphate + trans,trans,cis-geranylgeranyl diphosphate  (cytosol)
   Genes: G_100767405

2. GDPmannose:chitobiosyldiphosphodolichol beta-D-mannosyltransferase (CHO)
   n,n'-diacetylchitobiosyldiphosphodolichol + gdp-d-mannose -> H+ + gdp c10h12n5o11p2 + beta-d-mannosyldiacetylchitobiosyldiphosphodolichol  (cytosol)
   Genes: G_100773731

3. Glycolipid 1,3-alpha-D-mannosyltransferase (CHO)
   gdp-d-mannose + beta-d-mannosyldiacetylchitobiosyldiphosphodolichol -> H+ + gdp c10h12n5o11p2 + alpha-d-mannosyl-beta-d-mannosyl-diacylchitobiosyldiphosphodolichol  (cytosol)
   Genes: G_100768412

4. Glycolipid 1,6-alpha-D-mannosyltransferase (CHO)
   gdp-d-mannose + alpha-d-mannosyl-beta-d-mannosyl-diacylchitobiosyldiphosphodolichol -> H+ + gdp c10h12n5o11p2 + (alpha-d-mannosyl)2-beta-d-mannosyl-diacetylchitobiosyldiphosphodolichol  (cytosol)

5. Glycolipid 1,2-alpha-D-mannosyltransferase
   gdp-d-mannose + (alpha-d-mannosyl)2-beta-d-mannosyl-diacetylchitobiosyldiphosphodolichol -> H+ + gdp c10h12n5o11p2 + (alpha-d-mannosyl)3-beta-d-mannosyl-diacetylchitodiphosphodolichol  (cytosol)
   Genes: G_100771009 or G_100765573

6. Glycolipid 1,2-alpha-D-mannosyltransferase
   gdp-d-mannose + (alpha-d-mannosyl)3-beta-d-mannosyl-diacetylchitodiphosphodolichol -> H+ + gdp c10h12n5o11p2 + (alpha-d-mannosyl)4-beta-d-mannosyl-diacetylchitobiosyldiphosphodolichol  (cytosol)
   Genes: G_100771009 or G_100765573

7. m4mpdol flippase
   (alpha-d-mannosyl)4-beta-d-mannosyl-diacetylchitobiosyldiphosphodolichol [cytosol] -> (alpha-d-mannosyl)4-beta-d-mannosyl-diacetylchitobiosyldiphosphodolichol [endoplasmic reticulum]
   Genes: G_100774638

8. dolichyl-phosphate-mannose-glycolipid alpha-mannosyltransferase (CHO)
   dolichyl phosphate d-mannose + (alpha-d-mannosyl)4-beta-d-mannosyl-diacetylchitobiosyldiphosphodolichol -> H+ + dolichyl phosphate(2-) + (alpha-d-mannosyl)5-beta-d-mannosyl-diacetylchitobiosyldiphosphodolichol  (endoplasmic reticulum)
   Genes: G_100772003

9. dolichol phosphate flippase (CHO)
   dolichyl phosphate(2-) [endoplasmic reticulum] -> dolichyl phosphate(2-) [cytosol]

10. Dolichyl-phosphate D-mannosyltransferase (CHO)
   gdp-d-mannose + dolichyl phosphate(2-) -> gdp c10h12n5o11p2 + dolichyl phosphate d-mannose  (cytosol)
   Genes: G_100689451 and G_100689294 and G_100689420

11. dolichol-phosphate mannose flippase (CHO)
   dolichyl phosphate d-mannose [cytosol] -> dolichyl phosphate d-mannose [endoplasmic reticulum]

12. dolichyl-phosphate-mannose-glycolipid alpha-mannosyltransferase (CHO)
   dolichyl phosphate d-mannose + (alpha-d-mannosyl)5-beta-d-mannosyl-diacetylchitobiosyldiphosphodolichol -> H+ + dolichyl phosphate(2-) + (alpha-d-mannosyl)6-beta-d-mannosyl-diacetylchitobiosyldiphosphodolichol  (endoplasmic reticulum)
   Genes: G_100755062

13. Dolichol-phosphate phosphohydrolase, human (CHO)
   h2o + dolichyl phosphate(2-) -> phosphate + Dolichol  (endoplasmic reticulum)

14. dolichol diffusion, human (CHO)
   Dolichol [endoplasmic reticulum] <-> Dolichol [cytosol]

15. dolichyl-phosphate-mannose-glycolipid alpha-mannosyltransferase (CHO)
   dolichyl phosphate d-mannose + (alpha-d-mannosyl)6-beta-d-mannosyl-diacetylchitobiosyldiphosphodolichol -> H+ + dolichyl phosphate(2-) + (alpha-d-mannosyl)7-beta-d-mannosyl-diacetylchitobiosyldiphosphodolichol  (endoplasmic reticulum)
   Genes: G_100770096

16. dolichyl-phosphate-mannose-glycolipid alpha-mannosyltransferase (CHO)
   dolichyl phosphate d-mannose + (alpha-d-mannosyl)7-beta-d-mannosyl-diacetylchitobiosyldiphosphodolichol -> H+ + dolichyl phosphate(2-) + (alpha-d-mannosyl)8-beta-d-mannosyl-diacetylchitobiosyldiphosphodolichol  (endoplasmic reticulum)
   Genes: G_100755062

17. dolichyl-phosphate-glucose-glycolipid alpha-glucosyltransferase (CHO) G1M
   dolichyl beta-d-glucosyl phosphate + (alpha-d-mannosyl)8-beta-d-mannosyl-diacetylchitobiosyldiphosphodolichol -> H+ + dolichyl phosphate(2-) + alpha-d-glucosyl-(alpha-d-mannosyl)8-beta-d-mannosyl-diacetylchitobiosyldiphosphodolichol  (endoplasmic reticulum)
   Genes: G_100753783

18. dolichyl-phosphate-glucose-glycolipid alpha-glucosyltransferase (CHO) G2M
   dolichyl beta-d-glucosyl phosphate + alpha-d-glucosyl-(alpha-d-mannosyl)8-beta-d-mannosyl-diacetylchitobiosyldiphosphodolichol -> H+ + dolichyl phosphate(2-) + (alpha-d-glucosyl)2-(alpha-d-mannosyl)8-beta-d-mannosyl-diacetylchitobiosyldiphosphodolichol  (endoplasmic reticulum)
   Genes: G_100766150

19. dolichyl-phosphate-glucose-glycolipid alpha-glucosyltransferase (CHO) G3M
   dolichyl beta-d-glucosyl phosphate + (alpha-d-glucosyl)2-(alpha-d-mannosyl)8-beta-d-mannosyl-diacetylchitobiosyldiphosphodolichol -> H+ + (alpha-d-glucosyl)3-(alpha-d-mannosyl)8-beta-d-mannosyl-diacetylchitobiosyldiphosphodolichol + dolichyl phosphate(2-)  (endoplasmic reticulum)
   Genes: G_100753866

20. Dolichyl-diphosphooligosaccharide:protein-L-asparagine oligopolysaccharidotransferase (CHO)
   protein-linked asparagine residue (n-glycosylation site) + (alpha-d-glucosyl)3-(alpha-d-mannosyl)8-beta-d-mannosyl-diacetylchitobiosyldiphosphodolichol -> H+ + dolichol diphosphate + (alpha-d-glucosyl)3-(alpha-d-mannosyl)8-beta-d-mannosyl-diacetylchitobiosyl-l-asparagine (protein)  (endoplasmic reticulum)
   Genes: G_103158732 and G_100755259 and G_100767387 and G_100762811 and G_100759406 and G_100765294 and G_100751391 and G_100752084

21. Dolichyl-diphosphate phosphohydrolase, human (CHO), EC 3.6.1.43
   h2o + dolichol diphosphate -> H+ + phosphate + dolichyl phosphate(2-)  (endoplasmic reticulum)
   Genes: G_100761712

22. mannosyl-oligosaccharide glucosidase, endoplasmic reticulum
   h2o + (alpha-d-glucosyl)3-(alpha-d-mannosyl)8-beta-d-mannosyl-diacetylchitobiosyl-l-asparagine (protein) -> d-glucose + (alpha-d-glucosyl)2-(alpha-d-mannosyl)8-beta-d-mannosyl-diacetylchitobiosyl-l-asparagine (protein)  (endoplasmic reticulum)
   Genes: G_100689098

23. mannosyl-oligosaccharide glucosidase, endoplasmic reticulum
   h2o + (alpha-d-glucosyl)2-(alpha-d-mannosyl)8-beta-d-mannosyl-diacetylchitobiosyl-l-asparagine (protein) -> d-glucose + (alpha-d-glucosyl)-(alpha-d-mannosyl)8-beta-d-mannosyl-diacetylchitobiosyl-l-asparagine (protein)  (endoplasmic reticulum)
   Genes: G_100752162 and G_100753910

24. mannosyl-oligosaccharide glucosidase, endoplasmic reticulum
   h2o + (alpha-d-glucosyl)-(alpha-d-mannosyl)8-beta-d-mannosyl-diacetylchitobiosyl-l-asparagine (protein) -> d-glucose + (alpha-d-mannosyl)8-beta-d-mannosyl-diacetylchitobiosyl-l-asparagine (protein)  (endoplasmic reticulum)
   Genes: G_100752162 and G_100753910

25. m8masn transport from ER to Golgi apparatus
   (alpha-d-mannosyl)8-beta-d-mannosyl-diacetylchitobiosyl-l-asparagine (protein) [endoplasmic reticulum] -> (alpha-d-mannosyl)8-beta-d-mannosyl-diacetylchitobiosyl-l-asparagine (protein) [Golgi apparatus]

26. mannosyl-oligosaccharide 1,2-alpha-mannosidase, Golgi apparatus
   h2o + (alpha-d-mannosyl)8-beta-d-mannosyl-diacetylchitobiosyl-l-asparagine (protein) -> (alpha-d-mannosyl)7-beta-d-mannosyl-diacetylchitobiosyl-l-asparagine, isoform a (protein) + d-mannose  (Golgi apparatus)
   Genes: G_100767553 or G_100770527 or G_100761494

27. mannosyl-oligosaccharide 1,2-alpha-mannosidase, Golgi apparatus
   h2o + (alpha-d-mannosyl)7-beta-d-mannosyl-diacetylchitobiosyl-l-asparagine, isoform a (protein) -> d-mannose + (alpha-d-mannosyl)6-beta-d-mannosyl-diacetylchitobiosyl-l-asparagine (protein) a  (Golgi apparatus)
   Genes: G_100761494

28. mannosyl-oligosaccharide 1,2-alpha-mannosidase, Golgi apparatus
   h2o + (alpha-d-mannosyl)6-beta-d-mannosyl-diacetylchitobiosyl-l-asparagine (protein) a -> d-mannose + (alpha-d-mannosyl)5-beta-d-mannosyl-diacetylchitobiosyl-l-asparagine (protein) c  (Golgi apparatus)
   Genes: G_100761494

29. mannosyl-oligosaccharide 1,2-alpha-mannosidase, Golgi apparatus
   h2o + (alpha-d-mannosyl)5-beta-d-mannosyl-diacetylchitobiosyl-l-asparagine (protein) c -> d-mannose + (alpha-d-mannosyl)4-beta-d-mannosyl-diacetylchitobiosyl-l-asparagine (protein)  (Golgi apparatus)
   Genes: G_100767553 or G_100770527 or G_100761494

30. alpha-1,3-mannosyl-glycoprotein 2-beta-N-acetylglucosaminyltransferase
   udp-n-acetyl-d-glucosamine + (alpha-d-mannosyl)4-beta-d-mannosyl-diacetylchitobiosyl-l-asparagine (protein) -> H+ + udp c9h11n2o12p2 + (n-acetyl-d-glucosaminyl-(alpha-d-mannosyl)4-beta-d-mannosyl-diacetylchitobiosyl)-l-asparagine (protein)  (Golgi apparatus)
   Genes: G_100682529

31. F6T2g
   gdp-l-fucose + (n-acetyl-d-glucosaminyl-(alpha-d-mannosyl)4-beta-d-mannosyl-diacetylchitobiosyl)-l-asparagine (protein) -> H+ + gdp c10h12n5o11p2 + Fnm4masn  (Golgi apparatus)
   Genes: G_100751648

32. M1316M2g
   h2o + Fnm4masn -> Fnm2masn + 2 d-mannose  (Golgi apparatus)
   Genes: G_100757006

33. M16NT1g
   udp-n-acetyl-d-glucosamine + Fnm2masn -> H+ + udp c9h11n2o12p2 + n4-{n-acetyl-beta-d-glucosaminyl-(1,2)-alpha-d-mannosyl-(1,3)-[n-acetyl-beta-d-glucosaminyl-(1,2)-alpha-d-mannosyl-(1,6)]-beta-d-mannosyl-(1,4)-n-acetyl-beta-d-glucosaminyl-(1,4)-[alpha-l-fucosyl-(1,6)]-n-acetyl-beta-d-glucosaminyl}asparagine  (Golgi apparatus)
   Genes: G_100753385

34. beta-N-acetylglucosaminylglycopeptide beta-1,4-galactosyltransferase
   2 udpgalactose + n4-{n-acetyl-beta-d-glucosaminyl-(1,2)-alpha-d-mannosyl-(1,3)-[n-acetyl-beta-d-glucosaminyl-(1,2)-alpha-d-mannosyl-(1,6)]-beta-d-mannosyl-(1,4)-n-acetyl-beta-d-glucosaminyl-(1,4)-[alpha-l-fucosyl-(1,6)]-n-acetyl-beta-d-glucosaminyl}asparagine -> 2 H+ + 2 udp c9h11n2o12p2 + {[galactosyl-(1,4)-n-acetyl-glucosaminyl-(1,2)-mannosyl-(1,3)-],[n-acetyl-glucosaminyl-(1,2)-mannosyl-(1,6)-]mannosyl-(1,4)-n-acetyl-glucosaminyl-(1,4)-[fucosyl-(1,6)]-n-acetyl-glucosaminyl}asparagine  (Golgi apparatus)
   Genes: G_100689430 or G_100689346 or G_100689434 or G_100689347

35. beta-galactoside alpha-2,6-sialyltransferase
   2 cmp-n-acetylneuraminate + {[galactosyl-(1,4)-n-acetyl-glucosaminyl-(1,2)-mannosyl-(1,3)-],[n-acetyl-glucosaminyl-(1,2)-mannosyl-(1,6)-]mannosyl-(1,4)-n-acetyl-glucosaminyl-(1,4)-[fucosyl-(1,6)]-n-acetyl-glucosaminyl}asparagine -> 2 H+ + 2 cmp c9h12n3o8p + pa6  (Golgi apparatus)
   Genes: G_100689389 or G_100763756

36. mannosyl-oligosaccharide 1,3-1,6-alpha-mannosidase
   2 h2o + (n-acetyl-d-glucosaminyl-(alpha-d-mannosyl)4-beta-d-mannosyl-diacetylchitobiosyl)-l-asparagine (protein) -> (n-acetyl-d-glucosaminyl-(alpha-d-mannosyl)2-beta-d-mannosyl-diacetylchitobiosyl)-l-asparagine (protein) + 2 d-mannose  (Golgi apparatus)
   Genes: G_100757006 or G_100764014

37. F6T3g
   gdp-l-fucose + (n-acetyl-d-glucosaminyl-(alpha-d-mannosyl)2-beta-d-mannosyl-diacetylchitobiosyl)-l-asparagine (protein) -> H+ + gdp c10h12n5o11p2 + Fnm2masn  (Golgi apparatus)
   Genes: G_100751648

38. alpha-1,6-mannosyl-glycoprotein 2-beta-N-acetylglucosaminyltransferase
   udp-n-acetyl-d-glucosamine + (n-acetyl-d-glucosaminyl-(alpha-d-mannosyl)2-beta-d-mannosyl-diacetylchitobiosyl)-l-asparagine (protein) -> H+ + udp c9h11n2o12p2 + ((n-acetyl-d-glucosaminyl)2-(alpha-d-mannosyl)2-beta-d-mannosyl-diacetylchitobiosyl)-l-asparagine (protein)  (Golgi apparatus)
   Genes: G_100753385

39. glycoprotein 6-alpha-L-fucosyltransferase
   gdp-l-fucose + ((n-acetyl-d-glucosaminyl)2-(alpha-d-mannosyl)2-beta-d-mannosyl-diacetylchitobiosyl)-l-asparagine (protein) -> H+ + gdp c10h12n5o11p2 + n4-{n-acetyl-beta-d-glucosaminyl-(1,2)-alpha-d-mannosyl-(1,3)-[n-acetyl-beta-d-glucosaminyl-(1,2)-alpha-d-mannosyl-(1,6)]-beta-d-mannosyl-(1,4)-n-acetyl-beta-d-glucosaminyl-(1,4)-[alpha-l-fucosyl-(1,6)]-n-acetyl-beta-d-glucosaminyl}asparagine  (Golgi apparatus)
   Genes: G_100751648

40. alpha-1,3-mannosyl-glycoprotein 4-beta-N-acetylglucosaminyltransferase
   udp-n-acetyl-d-glucosamine + ((n-acetyl-d-glucosaminyl)2-(alpha-d-mannosyl)2-beta-d-mannosyl-diacetylchitobiosyl)-l-asparagine (protein) -> H+ + udp c9h11n2o12p2 + ((n-acetyl-d-glucosaminyl)3-(alpha-d-mannosyl)2-beta-d-mannosyl-diacetylchitobiosyl)-l-asparagine (protein)  (Golgi apparatus)
   Genes: G_100766200 or G_100768637 or G_100774333

41. alpha-1,6-mannosyl-glycoprotein 6-beta-N-acetylglucosaminyltransferase
   udp-n-acetyl-d-glucosamine + ((n-acetyl-d-glucosaminyl)3-(alpha-d-mannosyl)2-beta-d-mannosyl-diacetylchitobiosyl)-l-asparagine (protein) -> H+ + udp c9h11n2o12p2 + ((n-acetyl-d-glucosaminyl)4-(alpha-d-mannosyl)2-beta-d-mannosyl-diacetylchitobiosyl)-l-asparagine (protein)  (Golgi apparatus)
   Genes: G_100760162 or G_100771275

42. alpha-1,6-mannosyl-glycoprotein 4-beta-N-acetylglucosaminyltransferase
   udp-n-acetyl-d-glucosamine + ((n-acetyl-d-glucosaminyl)4-(alpha-d-mannosyl)2-beta-d-mannosyl-diacetylchitobiosyl)-l-asparagine (protein) -> H+ + udp c9h11n2o12p2 + ((n-acetyl-d-glucosaminyl)5-(alpha-d-mannosyl)2-beta-d-mannosyl-diacetylchitobiosyl)-l-asparagine (protein)  (Golgi apparatus)
   Genes: G_100760589

43. beta-1,4-mannosyl-glycoprotein 4-beta-N-acetylglucosaminyltransferase
   udp-n-acetyl-d-glucosamine + ((n-acetyl-d-glucosaminyl)2-(alpha-d-mannosyl)2-beta-d-mannosyl-diacetylchitobiosyl)-l-asparagine (protein) -> H+ + udp c9h11n2o12p2 + n-acetyl-beta-d-glucosaminyl-1,2-alpha-d-mannosyl-1,3-(n-acetyl-beta-d-glucosaminyl-1,2-alpha-d-mannosyl-1,6)-(n-acetyl-beta-d-glucosaminyl-1,4)-beta-d-mannosyl-1,4-n-acetyl-beta-d-glucosaminyl-r  (Golgi apparatus)
   Genes: G_100689076

44. M16N6T2g
   udp-n-acetyl-d-glucosamine + ((n-acetyl-d-glucosaminyl)2-(alpha-d-mannosyl)2-beta-d-mannosyl-diacetylchitobiosyl)-l-asparagine (protein) -> H+ + udp c9h11n2o12p2 + N3rm2masn  (Golgi apparatus)
   Genes: G_100760162 or G_100771275

45. M13N4T2g
   udp-n-acetyl-d-glucosamine + N3rm2masn -> H+ + udp c9h11n2o12p2 + ((n-acetyl-d-glucosaminyl)4-(alpha-d-mannosyl)2-beta-d-mannosyl-diacetylchitobiosyl)-l-asparagine (protein)  (Golgi apparatus)
   Genes: G_100768637 or G_100766200 or G_100774333

46. mannosyl-oligosaccharide 1,2-alpha-mannosidase, Golgi apparatus
   h2o + (alpha-d-mannosyl)7-beta-d-mannosyl-diacetylchitobiosyl-l-asparagine, isoform a (protein) -> (alpha-d-mannosyl)6-beta-d-mannosyl-diacetylchitobiosyl-l-asparagine (protein) c + d-mannose  (Golgi apparatus)
   Genes: G_100767553 or G_100770527 or G_100761494

47. mannosyl-oligosaccharide 1,2-alpha-mannosidase, Golgi apparatus
   h2o + (alpha-d-mannosyl)6-beta-d-mannosyl-diacetylchitobiosyl-l-asparagine (protein) c -> d-mannose + (alpha-d-mannosyl)5-beta-d-mannosyl-diacetylchitobiosyl-l-asparagine (protein) c  (Golgi apparatus)
   Genes: G_100767553 or G_100770527 or G_100761494

48. mannosyl-oligosaccharide 1,2-alpha-mannosidase, Golgi apparatus
   h2o + (alpha-d-mannosyl)8-beta-d-mannosyl-diacetylchitobiosyl-l-asparagine (protein) -> d-mannose + (alpha-d-mannosyl)7-beta-d-mannosyl-diacetylchitobiosyl-l-asparagine, isoform c (protein)  (Golgi apparatus)
   Genes: G_100767553 or G_100770527 or G_100761494

49. mannosyl-oligosaccharide 1,2-alpha-mannosidase, Golgi apparatus
   h2o + (alpha-d-mannosyl)7-beta-d-mannosyl-diacetylchitobiosyl-l-asparagine, isoform c (protein) -> (alpha-d-mannosyl)6-beta-d-mannosyl-diacetylchitobiosyl-l-asparagine (protein) c + d-mannose  (Golgi apparatus)
   Genes: G_100767553 or G_100770527 or G_100761494

50. mannosyl-oligosaccharide 1,2-alpha-mannosidase, endoplasmic reticulum
   h2o + (alpha-d-mannosyl)8-beta-d-mannosyl-diacetylchitobiosyl-l-asparagine (protein) -> (alpha-d-mannosyl)7-beta-d-mannosyl-diacetylchitobiosyl-l-asparagine, isoform b (protein) + d-mannose  (endoplasmic reticulum)
   Genes: G_100756512

51. m7masnB transport from endoplasmic reticulum to Golgi apparatus
   (alpha-d-mannosyl)7-beta-d-mannosyl-diacetylchitobiosyl-l-asparagine, isoform b (protein) [endoplasmic reticulum] -> (alpha-d-mannosyl)7-beta-d-mannosyl-diacetylchitobiosyl-l-asparagine, isoform b (protein) [Golgi apparatus]

52. mannosyl-oligosaccharide 1,2-alpha-mannosidase, Golgi apparatus
   h2o + (alpha-d-mannosyl)7-beta-d-mannosyl-diacetylchitobiosyl-l-asparagine, isoform b (protein) -> d-mannose + (alpha-d-mannosyl)6-beta-d-mannosyl-diacetylchitobiosyl-l-asparagine (protein) b1  (Golgi apparatus)
   Genes: G_100767553 or G_100770527 or G_100761494

53. mannosyl-oligosaccharide 1,2-alpha-mannosidase, Golgi apparatus
   h2o + (alpha-d-mannosyl)6-beta-d-mannosyl-diacetylchitobiosyl-l-asparagine (protein) b1 -> (alpha-d-mannosyl)5-beta-d-mannosyl-diacetylchitobiosyl-l-asparagine (protein) b1 + d-mannose  (Golgi apparatus)
   Genes: G_100767553 or G_100770527 or G_100761494

54. mannosyl-oligosaccharide 1,2-alpha-mannosidase, Golgi apparatus
   h2o + (alpha-d-mannosyl)5-beta-d-mannosyl-diacetylchitobiosyl-l-asparagine (protein) b1 -> d-mannose + (alpha-d-mannosyl)4-beta-d-mannosyl-diacetylchitobiosyl-l-asparagine (protein)  (Golgi apparatus)
   Genes: G_100767553 or G_100770527 or G_100761494

55. mannosyl-oligosaccharide 1,2-alpha-mannosidase, Golgi apparatus
   h2o + (alpha-d-mannosyl)7-beta-d-mannosyl-diacetylchitobiosyl-l-asparagine, isoform b (protein) -> (alpha-d-mannosyl)6-beta-d-mannosyl-diacetylchitobiosyl-l-asparagine (protein) b2 + d-mannose  (Golgi apparatus)
   Genes: G_100767553 or G_100770527 or G_100761494

56. mannosyl-oligosaccharide 1,2-alpha-mannosidase, Golgi apparatus
   h2o + (alpha-d-mannosyl)6-beta-d-mannosyl-diacetylchitobiosyl-l-asparagine (protein) b2 -> (alpha-d-mannosyl)5-beta-d-mannosyl-diacetylchitobiosyl-l-asparagine (protein) b1 + d-mannose  (Golgi apparatus)
   Genes: G_100767553 or G_100761494 or G_100770527

57. mannosyl-oligosaccharide 1,2-alpha-mannosidase, Golgi apparatus
   h2o + (alpha-d-mannosyl)6-beta-d-mannosyl-diacetylchitobiosyl-l-asparagine (protein) b2 -> d-mannose + (alpha-d-mannosyl)5-beta-d-mannosyl-diacetylchitobiosyl-l-asparagine (protein) b2  (Golgi apparatus)
   Genes: G_100770527 or G_100761494 or G_100767553

58. mannosyl-oligosaccharide 1,2-alpha-mannosidase, Golgi apparatus
   h2o + (alpha-d-mannosyl)5-beta-d-mannosyl-diacetylchitobiosyl-l-asparagine (protein) b2 -> d-mannose + (alpha-d-mannosyl)4-beta-d-mannosyl-diacetylchitobiosyl-l-asparagine (protein)  (Golgi apparatus)
   Genes: G_100770527 or G_100761494 or G_100767553

59. UDP-GlcNAc:dolichol-phosphate GlcNAc phosphotransferase (CHO)
   dolichyl phosphate(2-) + udp-n-acetyl-d-glucosamine -> ump c9h11n2o9p + n-acetyl-d-glucosaminyldiphosphodolichol  (cytosol)
   Genes: G_100689054

60. UDP-GlcNAc:N-acetyl-D-glucosaminyl diphosphodolichol N-acetyl-D-glucosaminyltransferase
   udp-n-acetyl-d-glucosamine + n-acetyl-d-glucosaminyldiphosphodolichol -> H+ + udp c9h11n2o12p2 + n,n'-diacetylchitobiosyldiphosphodolichol  (cytosol)
   Genes: G_100773644 and G_100754023

61. UDPglucose:dolichyl-phosphate beta-D-glucosyltransferase (CHO), EC 2.4.1.117
   dolichyl phosphate(2-) + udpglucose -> udp c9h11n2o12p2 + dolichyl beta-d-glucosyl phosphate  (cytosol)
   Genes: G_100769679

62. Dolichyl beta-D-glucosyl phosphate flippase (CHO)
   dolichyl beta-d-glucosyl phosphate [cytosol] -> dolichyl beta-d-glucosyl phosphate [endoplasmic reticulum]

63. Dolichyl-beta-D-glucosyl-phosphate dolichylphosphohydrolase (CHO)
   h2o + dolichyl beta-d-glucosyl phosphate -> H+ + d-glucose + dolichyl phosphate(2-)  (endoplasmic reticulum)

Genes: G_100773731, G_103158732, G_100755259, G_100767387, G_100762811, G_100759406, G_100765294, G_100751391, G_100752084, G_100761712, G_100753783, G_100766150, G_100753866, G_100689451, G_100689294, G_100689420, G_100772003, G_100755062, G_100770096, G_100751648, G_100767405, G_100771009, G_100765573, G_100768412, G_100689430, G_100689346, G_100689434, G_100689347, G_100689054, G_100773644, G_100754023, G_100757006, G_100764014, G_100682529, G_100768637, G_100766200, G_100774333, G_100689076, G_100760589, G_100760162, G_100771275, G_100753385, G_100774638, G_100689098, G_100752162, G_100753910, G_100767553, G_100770527, G_100761494, G_100756512, G_100689389, G_100763756, G_100769679

Subsystem: N-Glycan biosynthesis